Path2Models BMID000000141918: genome-scale metabolic model of Corynebacterium jeikeium (strain K411)
Generated automatically from KEGG and MetaCyc with the SuBliMinaL Toolbox for the Path2Models project (PMID 24180668). The file also holds 1576 placeholder transport steps without genes, one for each metabolite, which are not listed.

The model has 1561 reactions, 3092 metabolites and 1026 genes. Metabolites by compartment: intracellular 1530, extracellular 1529, biomass 33.
The model assigns no subsystems; reactions are grouped by the KEGG pathway of their KEGG reaction, so a group may be only a fragment of its pathway. Arrows are two-way because the pipeline did not curate directions.

Subsystems (reactions, genes):
- Reactions with no subsystem: 635, 330
- Purine metabolism: 87, 104
- Pyrimidine metabolism: 52, 69
- Glycolysis / Gluconeogenesis: 41, 58
- Pyruvate metabolism: 36, 45
- Arginine and proline metabolism: 36, 43
- Nicotinate and nicotinamide metabolism: 34, 24
- Fatty acid degradation: 32, 25
- Cysteine and methionine metabolism: 32, 31
- Glycine, serine and threonine metabolism: 29, 45
- Alanine, aspartate and glutamate metabolism: 29, 43
- Phenylalanine, tyrosine and tryptophan biosynthesis: 29, 34
- Amino sugar and nucleotide sugar metabolism: 28, 38
- One carbon pool by folate: 26, 22
- Starch and sucrose metabolism: 25, 29
- Folate biosynthesis: 25, 22
- Aminoacyl-tRNA biosynthesis: 25, 49
- Valine, leucine and isoleucine biosynthesis: 24, 20
- Pentose phosphate pathway: 22, 31
- Citrate cycle (TCA cycle): 22, 25
- Valine, leucine and isoleucine degradation: 22, 20
- Carbon fixation pathways in prokaryotes: 22, 42
- Butanoate metabolism: 22, 30
- Methane metabolism: 21, 38
- Fatty acid elongation: 20, 14
- Pantothenate and CoA biosynthesis: 20, 26
- Carbon fixation in photosynthetic organisms: 19, 26
- Terpenoid backbone biosynthesis: 19, 22
- Porphyrin and chlorophyll metabolism: 19, 28
- Glyoxylate and dicarboxylate metabolism: 16, 24
- Lysine biosynthesis: 16, 23
- Galactose metabolism: 15, 14
- Peptidoglycan biosynthesis: 15, 28
- Phenylalanine metabolism: 15, 10
- Ubiquinone and other terpenoid-quinone biosynthesis: 14, 14
- Propanoate metabolism: 13, 20
- Sulfur metabolism: 13, 14
- Fructose and mannose metabolism: 12, 16
- Tryptophan metabolism: 12, 16
- Histidine metabolism: 12, 24
- Fatty acid biosynthesis: 11, 16
- Selenocompound metabolism: 11, 12
- Glycerophospholipid metabolism: 11, 15
- Thiamine metabolism: 11, 12
- Riboflavin metabolism: 11, 12
- Tyrosine metabolism: 10, 9
- Biosynthesis of unsaturated fatty acids: 9, 7
- Lysine degradation: 9, 16
- Vitamin B6 metabolism: 9, 8
- Cyanoamino acid metabolism: 8, 9
- beta-Alanine metabolism: 8, 12
- Streptomycin biosynthesis: 8, 17
- Glycerolipid metabolism: 8, 10
- Steroid degradation: 8, 2
- Aminobenzoate degradation: 7, 7
- Nitrogen metabolism: 7, 12
- alpha-Linolenic acid metabolism: 7, 8
- Biotin metabolism: 7, 4
- Glutathione metabolism: 6, 10
- D-Glutamine and D-glutamate metabolism: 6, 18
- Inositol phosphate metabolism: 5, 9
- C5-Branched dibasic acid metabolism: 5, 8
- Bisphenol degradation: 5, 2
- Taurine and hypotaurine metabolism: 5, 9
- Limonene and pinene degradation: 5, 4
- Pentose and glucuronate interconversions: 4, 7
- Benzoate degradation: 4, 6
- Styrene degradation: 4, 3
- Caprolactam degradation: 4, 4
- Polyketide sugar unit biosynthesis: 4, 8
- Polycyclic aromatic hydrocarbon degradation: 4, 3
- Chloroalkane and chloroalkene degradation: 4, 2
- Lipoic acid metabolism: 4, 2
- Ascorbate and aldarate metabolism: 3, 3
- Biosynthesis of siderophore group nonribosomal peptides: 3, 5
- Glucosinolate biosynthesis: 3, 3
- Geraniol degradation: 3, 5
- Xylene degradation: 3, 0
- Carotenoid biosynthesis: 3, 1
- Synthesis and degradation of ketone bodies: 2, 5
- Novobiocin biosynthesis: 2, 4
- Isoquinoline alkaloid biosynthesis: 2, 2
- Tropane, piperidine and pyridine alkaloid biosynthesis: 2, 3
- D-Alanine metabolism: 2, 7
- Phenylpropanoid biosynthesis: 2, 1
- Benzoxazinoid biosynthesis: 1, 3
- Butirosin and neomycin biosynthesis: 1, 1
- Biosynthesis of vancomycin group antibiotics: 1, 2
- Tetracycline biosynthesis: 1, 3
- Aflatoxin biosynthesis: 1, 3
- Zeatin biosynthesis: 1, 1
- Lipopolysaccharide biosynthesis: 1, 2
- N-Glycan biosynthesis: 1, 1
- Phosphonate and phosphinate metabolism: 1, 1
- Penicillin and cephalosporin biosynthesis: 1, 1
- Stilbenoid, diarylheptanoid and gingerol biosynthesis: 1, 1
- Biosynthesis of ansamycins: 1, 1
- Sesquiterpenoid and triterpenoid biosynthesis: 1, 0
- Insect hormone biosynthesis: 1, 0
- Dioxin degradation: 1, 0
- Retinol metabolism: 1, 3

Biomass reaction BIOMASS_REACTION: glycine + L-tyrosine zwitterion + L-aspartate(1-) + L-lysinium(1+) + L-threonine zwitterion + L-isoleucine zwitterion + L-leucine zwitterion + L-valine zwitterion + L-argininium(1+) + L-asparagine zwitterion + glutamate(1-) + L-glutamine zwitterion + L-proline + L-histidine zwitterion + L-alanine zwitterion + L-serine + L-cysteine zwitterion + L-methionine zwitterion + L-phenylalanine + L-tryptophan zwitterion + AMP + GMP(3-) + CMP + UMP(2-) + dAMP + dGMP(2-) + dCMP(2-) + dTMP + glycogen + ATP => ADP + phosphate + biomass